KBase model GCF_000195775.1: Cysteine and methionine metabolism
Organism: Rhodopseudomonas palustris CGA009
17 reactions and 30 genes.
The model file names no subsystems; reactions are grouped by the subsystem or pathway that their identifiers have in BiGG, VMH, KEGG or MetaCyc, so a group may be only a fragment of its pathway.

1. acetyl-CoA:L-serine O-acetyltransferase, EC 2.3.1.30
   Acetyl-CoA + L-Serine -> CoA + O-Acetyl-L-serine  (cytosol)
   Genes: TX73_RS17485 and TX73_RS07275

2. O3-acetyl-L-serine:hydrogen-sulfide 2-amino-2-carboxyethyltransferase, EC 2.5.1.47, 2.5.1.65
   H2S + O-Acetyl-L-serine -> Acetate + L-Cysteine  (cytosol)
   Genes: TX73_RS02885 or TX73_RS13085

3. L-Cysteine hydrogen-sulfide-lyase (deaminating; pyruvate-forming), EC 4.1.99.1, 4.4.1.1, 4.4.1.28
   H2O + L-Cysteine -> NH3 + Pyruvate + H+ + H2S  (cytosol)
   Genes: TX73_RS12020 or TX73_RS13045

4. O4-succinyl-L-homoserine:hydrogen sulfide S-(3-amino-3-carboxypropyl)transferase, EC 2.5.1.-, 2.5.1.48
   H2S + O-Succinyl-L-homoserine -> Succinate + Homocysteine  (cytosol)
   Genes: TX73_RS21680 and TX73_RS23455 and TX73_RS13390 and TX73_RS07995 and TX73_RS14110 and TX73_RS14115

5. 5-Methyltetrahydropteroyltri-L-glutamate:L-homocysteine S-methyltransferase, EC 2.1.1.14
   Homocysteine + 5-Methyltetrahydropteroyltri-L-glutamate <-> L-Methionine + Tetrahydropteroyltri-L-glutamate  (cytosol)
   Genes: TX73_RS12210 and TX73_RS11115

6. ATP:L-methionine S-adenosyltransferase, EC 2.5.1.6
   H2O + ATP + L-Methionine -> Phosphate + PPi + S-Adenosyl-L-methionine + H+  (cytosol)
   Genes: TX73_RS20480

7. L-methionine:oxidized-thioredoxin S-oxidoreductase, EC 1.8.4.13, 1.8.4.14
   H2O + L-Methionine + trdox <-> L-Methionine S-oxide + trdrd  (cytosol)
   Genes: TX73_RS24720 and TX73_RS20750

8. O-acetyl-L-homoserine acetate-lyase (L-homocysteine forming)
   H2S2O3 + O-Acetyl-L-homoserine + trdrd -> Acetate + H+ + Sulfite + Homocysteine + trdox  (cytosol)
   Genes: TX73_RS21680 and TX73_RS23455 and TX73_RS13390 and TX73_RS14115 and TX73_RS07995 and TX73_RS24375 and TX73_RS14110 and TX73_RS12045 and TX73_RS11975 and TX73_RS11980

9. 5-Methyltetrahydrofolate:L-homocysteine S-methyltransferase, EC 2.1.1.13
   Homocysteine + 5-Methyltetrahydrofolate <-> L-Methionine + Tetrahydrofolate  (cytosol)
   Genes: TX73_RS18905

10. 2-keto-4-methylthiobutyrate transamination, EC 2.6.1.5, 2.6.1.57
   L-Glutamate + 4-methylthio 2-oxobutyrate <-> 2-Oxoglutarate + L-Methionine  (cytosol)
   Genes: TX73_RS10265

11. S-Adenosyl-L-homocysteine hydrolase, EC 3.3.1.1
   H2O + S-Adenosyl-homocysteine <-> Homocysteine + Adenosine  (cytosol)
   Genes: TX73_RS20475

12. O-acetyl-L-homoserine:hydrogen sulfide S-(3-amino-3-carboxypropyl)transferase, EC 2.5.1.49, 4.2.99.10
   H2S + O-Acetyl-L-homoserine -> Acetate + Homocysteine  (cytosol)
   Genes: TX73_RS21680 and TX73_RS23455 and TX73_RS13390 and TX73_RS14115 and TX73_RS07995 and TX73_RS24375 and TX73_RS14110 and TX73_RS12045 and TX73_RS11975 and TX73_RS11980

13. S-methyl-5'-thioadenosine:phosphate S-methyl-5-thio-alpha-D-ribosyl-transferase, EC 2.4.2.28
   Phosphate + 5-Methylthioadenosine <-> Adenine + methylthioribose-1-phosphate  (cytosol)
   Genes: TX73_RS24655

14. 5-Methylthio-5-deoxy-D-ribose-1-phosphate ketol-isomerase, EC 5.3.1.23
   methylthioribose-1-phosphate <-> methylthioribulose-1-phosphate  (cytosol)
   Genes: TX73_RS24650

15. Acetyl-CoA:L-homoserine O-acetyltransferase, EC 2.3.1.31
   Acetyl-CoA + L-Homoserine -> CoA + O-Acetyl-L-homoserine  (cytosol)
   Genes: TX73_RS22665 and TX73_RS22660

16. 1,2-dihydroxy-5-(methylthio)pent-1-en-3-one:oxygen oxidoreductase (formate-forming), EC 1.13.11.54
   O2 + 1,2-dihydroxy-3-keto-5-methylthiopentene -> Formate + 2 H+ + 4-methylthio 2-oxobutyrate  (cytosol)
   Genes: TX73_RS11990

17. Succinyl-CoA:L-homoserine O-succinyltransferase, EC 2.3.1.46
   Succinyl-CoA + L-Homoserine -> CoA + O-Succinyl-L-homoserine  (cytosol)
   Genes: TX73_RS23450